Path2Models BMID000000141523: Chloroalkane and chloroalkene degradation
Organism: Arcanobacterium haemolyticum (strain ATCC 9345 / DSM 20595 / NBRC 15585 / NCTC 8452 / 11018)
5 reactions and 4 genes.
The model assigns no subsystems; reactions are grouped by the KEGG pathway of their KEGG reaction, so a group may be only a fragment of its pathway. Arrows are two-way because the pipeline did not curate directions.

reaction | equation | compartment | EC | gene rule | PMID
Chloroacetic acid halidohydrolase | H(+) + glycolate + Cl(-) <=> chloroacetate + H2O | intracellular | 3.8.1.10, 3.8.1.2, 3.8.1.3, 3.8.1.9 | MetaCyc_GI54_738_MONOMER or MetaCyc_GI54_1842_MONOMER | -
trans-3-Chloro-2-propene-1-ol:NAD+ oxidoreductase | H(+) + NADH(2-) + trans-3-Chloroallyl aldehyde <=> 3-chloroprop-2-en-1-ol + NAD(+) | intracellular | 1.1.1.1 | Arch_0038 | -
cis-3-chloro-2-propene-1-ol:NAD+ oxidoreductase | H(+) + NADH(2-) + cis-3-Chloroallyl aldehyde <=> cis-3-chloroprop-2-en-1-ol + NAD(+) | intracellular | 1.1.1.1 | Arch_0038 | -
toluene dioxygenase | 4 H(+) + 3 Cl(-) + glyoxylate + NAD(+) <=> H(+) + NADH(2-) + trichloroethene + H2O + dioxygen | intracellular | 1.14.12.11 | Arch_0935 | -
toluene dioxygenase | 5 H(+) + 2 formate + 3 Cl(-) + NAD(+) <=> H(+) + NADH(2-) + trichloroethene + 2 H2O + dioxygen | intracellular | 1.14.12.11 | Arch_0935 | -